Path2Models BMID000000140285: genome-scale metabolic model of Salinibacter ruber (strain M8)
Generated automatically from KEGG and MetaCyc with the SuBliMinaL Toolbox for the Path2Models project (PMID 24180668). The file also holds 1679 placeholder transport steps without genes, one for each metabolite, which are not listed.

The model has 1697 reactions, 3297 metabolites and 1179 genes. Metabolites by compartment: intracellular 1632, extracellular 1632, biomass 33.
The model assigns no subsystems; reactions are grouped by the KEGG pathway of their KEGG reaction, so a group may be only a fragment of its pathway. Arrows are two-way because the pipeline did not curate directions.

Subsystems (reactions, genes):
- Reactions with no subsystem: 609, 377
- Purine metabolism: 81, 92
- Pyrimidine metabolism: 74, 73
- Arginine and proline metabolism: 46, 55
- Cysteine and methionine metabolism: 40, 46
- Glycolysis / Gluconeogenesis: 39, 65
- Pyruvate metabolism: 39, 57
- Glycine, serine and threonine metabolism: 36, 59
- Fatty acid biosynthesis: 36, 18
- Fatty acid degradation: 34, 26
- Amino sugar and nucleotide sugar metabolism: 32, 38
- Phenylalanine, tyrosine and tryptophan biosynthesis: 30, 39
- Carbon fixation pathways in prokaryotes: 29, 56
- Methane metabolism: 28, 47
- Alanine, aspartate and glutamate metabolism: 28, 52
- Citrate cycle (TCA cycle): 26, 36
- Valine, leucine and isoleucine degradation: 26, 27
- One carbon pool by folate: 26, 20
- Folate biosynthesis: 26, 22
- Aminoacyl-tRNA biosynthesis: 26, 50
- Fatty acid elongation: 25, 10
- Starch and sucrose metabolism: 24, 23
- Glyoxylate and dicarboxylate metabolism: 24, 30
- Valine, leucine and isoleucine biosynthesis: 24, 23
- Butanoate metabolism: 23, 24
- Tryptophan metabolism: 23, 20
- Terpenoid backbone biosynthesis: 23, 24
- Ubiquinone and other terpenoid-quinone biosynthesis: 22, 19
- Nicotinate and nicotinamide metabolism: 22, 27
- Porphyrin and chlorophyll metabolism: 22, 30
- Tyrosine metabolism: 20, 18
- Pantothenate and CoA biosynthesis: 20, 25
- Carbon fixation in photosynthetic organisms: 19, 33
- Pentose phosphate pathway: 19, 33
- Phenylalanine metabolism: 17, 21
- Vitamin B6 metabolism: 17, 16
- Lysine biosynthesis: 16, 30
- Glycerophospholipid metabolism: 16, 27
- Histidine metabolism: 16, 28
- Lysine degradation: 15, 17
- Fructose and mannose metabolism: 14, 19
- Galactose metabolism: 13, 15
- Peptidoglycan biosynthesis: 13, 21
- Biotin metabolism: 13, 10
- Chlorocyclohexane and chlorobenzene degradation: 12, 5
- Glutathione metabolism: 11, 12
- Biosynthesis of unsaturated fatty acids: 11, 12
- Glycerolipid metabolism: 11, 16
- Riboflavin metabolism: 11, 8
- Propanoate metabolism: 10, 16
- Sulfur metabolism: 10, 11
- Cyanoamino acid metabolism: 10, 16
- Thiamine metabolism: 10, 12
- Nitrogen metabolism: 9, 16
- Chloroalkane and chloroalkene degradation: 9, 8
- alpha-Linolenic acid metabolism: 9, 6
- Selenocompound metabolism: 8, 10
- Benzoate degradation: 7, 6
- Streptomycin biosynthesis: 7, 19
- Carotenoid biosynthesis: 7, 6
- Pentose and glucuronate interconversions: 6, 12
- D-Glutamine and D-glutamate metabolism: 6, 13
- Lipoic acid metabolism: 6, 4
- Inositol phosphate metabolism: 5, 5
- Aminobenzoate degradation: 5, 9
- Taurine and hypotaurine metabolism: 5, 11
- Geraniol degradation: 5, 4
- C5-Branched dibasic acid metabolism: 5, 9
- beta-Alanine metabolism: 5, 8
- Phenylpropanoid biosynthesis: 5, 3
- Glucosinolate biosynthesis: 4, 2
- Caprolactam degradation: 4, 3
- Polyketide sugar unit biosynthesis: 4, 15
- Lipopolysaccharide biosynthesis: 4, 1
- Ascorbate and aldarate metabolism: 3, 7
- Isoquinoline alkaloid biosynthesis: 3, 4
- Styrene degradation: 3, 4
- Tropane, piperidine and pyridine alkaloid biosynthesis: 3, 6
- D-Arginine and D-ornithine metabolism: 3, 1
- D-Alanine metabolism: 3, 8
- Toluene degradation: 3, 2
- Nitrotoluene degradation: 3, 1
- Limonene and pinene degradation: 3, 4
- Synthesis and degradation of ketone bodies: 2, 3
- Novobiocin biosynthesis: 2, 4
- Fluorobenzoate degradation: 2, 1
- Naphthalene degradation: 2, 2
- Arachidonic acid metabolism: 2, 5
- Zeatin biosynthesis: 2, 1
- Glycosphingolipid biosynthesis - ganglio series: 2, 1
- Retinol metabolism: 2, 2
- Glycosaminoglycan degradation: 2, 1
- Biosynthesis of siderophore group nonribosomal peptides: 1, 2
- Benzoxazinoid biosynthesis: 1, 1
- Butirosin and neomycin biosynthesis: 1, 1
- Biosynthesis of vancomycin group antibiotics: 1, 4
- Tetracycline biosynthesis: 1, 4
- Aflatoxin biosynthesis: 1, 4
- N-Glycan biosynthesis: 1, 1
- Biosynthesis of ansamycins: 1, 2
- Ethylbenzene degradation: 1, 2
- Indole alkaloid biosynthesis: 1, 0
- Dioxin degradation: 1, 0
- Xylene degradation: 1, 0

Biomass reaction BIOMASS_REACTION: glycine + L-tyrosine zwitterion + L-aspartate(1-) + L-lysinium(1+) + L-threonine zwitterion + L-isoleucine zwitterion + L-leucine zwitterion + L-valine zwitterion + L-argininium(1+) + L-asparagine zwitterion + glutamate(1-) + L-glutamine zwitterion + L-proline + L-histidine zwitterion + L-alanine zwitterion + L-serine + L-cysteine zwitterion + L-methionine zwitterion + L-phenylalanine + L-tryptophan zwitterion + AMP + GMP(3-) + CMP + UMP(2-) + dAMP + dGMP(2-) + dCMP(2-) + dTMP + glycogen + ATP => ADP + phosphate + biomass